Vitamin B6 metabolism in Corynebacterium kroppenstedtii DSM 44385
Subsystem of AGORA 1.03 Corynebacterium kroppenstedtii DSM 44385, a genome-scale metabolic model of Corynebacterium kroppenstedtii DSM 44385. It holds 8 reactions and 6 genes.

1. Erythrose 4-phosphate dehydrogenase, EC 1.2.1.72
   D-Erythrose 4-phosphate + H2O + NAD+ <-> 4-Phospho-D-erythronate + 2 H+ + NADH  (cytosol)
   Genes: 645127.4.peg.999

2. Erythronate 4-phosphate (4per) dehydrogenase, EC 1.1.1.290
   4-Phospho-D-erythronate + NAD+ <-> H+ + NADH + 2-Oxo-3-hydroxy-4-phosphobutanoate  (cytosol)
   Genes: 645127.4.peg.1271

3. O-Phospho-4-hydroxy-L-threonine:2-oxoglutarate aminotransferase, EC 2.6.1.52
   L-glutamate(1-) + 2-Oxo-3-hydroxy-4-phosphobutanoate <-> 2-Oxoglutarate + O-Phospho-4-hydroxy-L-threonine  (cytosol)
   Genes: 645127.4.peg.459

4. 4-Hydroxy-L-threonine synthase, EC 4.2.3, 4.2.3.1
   H2O + O-Phospho-4-hydroxy-L-threonine -> 4-Hydroxy-L-threonine + phosphate  (cytosol)
   Genes: g.2752.peg.1003

5. Pyridoxine biosynthesis glutamine amidotransferase
   Glyceraldehyde 3-phosphate + L-glutamine + D-ribulose 5-phosphate(2-) -> L-glutamate(1-) + 3 H2O + H+ + phosphate + Pyridoxal 5-phosphate  (cytosol)
   Genes: 645127.4.peg.1066

6. Pyridoxamine Kinase, EC 2.7.1.35
   ATP + Pyridoxamine -> ADP + H+ + Pyridoxamine 5-phosphate  (cytosol)
   Genes: g.2752.peg.726

7. Pyridoxal Kinase, EC 2.7.1.35
   ATP + Pyridoxal -> ADP + H+ + Pyridoxal 5-phosphate  (cytosol)
   Genes: g.2752.peg.726

8. Pyridoxine Kinase, EC 2.7.1.35
   ATP + Pyridoxine -> ADP + H+ + Pyridoxine 5-phosphate  (cytosol)
   Genes: g.2752.peg.726

Genes: g.2752.peg.1003, 645127.4.peg.999, 645127.4.peg.459, 645127.4.peg.1271, 645127.4.peg.1066, g.2752.peg.726